Chlorocyclohexane and chlorobenzene degradation in Porphyromonas cangingivalis
Subsystem of 36874.15 (emmamglass/ProbioticsAndWomensHealth), a genome-scale metabolic model of Porphyromonas cangingivalis. It holds 7 reactions and 4 genes.
The model file names no subsystems; reactions are grouped by the subsystem or pathway that their identifiers have in BiGG, VMH, KEGG or MetaCyc, so a group may be only a fragment of its pathway.
Gene identifiers with a prefix, such as dys:G7050_01110, appear to be sequence matches in KEGG and can belong to other species.

- Chloroacetic acid + H2O <=> Cl- + Glycolate + H+ in the cytosol. Chloroacetic acid halidohydrolase (EC 3.8.1.2, 3.8.1.3), encoded by dys:G7050_01110.
- trans-4-Carboxymethylenebut-2-en-4-olide + H2O <=> Maleylacetate + H+ in the cytosol. 4-carboxymethylenebut-2-en-4-olide lactonohydrolase (EC 3.1.1.45), encoded by lgl:AO203_08880 or thc:TCCBUS3UF1_17280.
- 4-Carboxymethylenebut-2-en-4-olide + H2O <=> H+ + Maleylacetate in the cytosol. 4-Carboxymethylenebut-2-en-4-olide lactonohydrolase (EC 3.1.1.45), encoded by lgl:AO203_08880 or thc:TCCBUS3UF1_17280.
- 2,5-Dichloro-carboxymethylenebut-2-en-4-olide + H2O => 2,5-Dichloro-4-oxohex-2-enedioate + H+ in the cytosol. 4-carboxymethylenebut-2-en-4-olide lactonohydrolase (EC 3.1.1.45), encoded by lgl:AO203_08880 or thc:TCCBUS3UF1_17280.
- 2,3,5-Trichlorodienelactone + H2O => 2,3,5-Trichloromaleylacetate + H+ in the cytosol. 2,3,5-trichlorodienelactone lactonohydrolase (EC 3.1.1.45), encoded by lgl:AO203_08880 or thc:TCCBUS3UF1_17280.
- Protoanemonin + H2O <=> cis-Acetylacrylate + H+ in the cytosol. Protoanemonin lactonohydrolase (EC 3.1.1.45), encoded by lgl:AO203_08880 or thc:TCCBUS3UF1_17280.
- 4-Chlorocatechol + O2 => 5-Chloro-2-hydroxymuconic semialdehyde + H+ in the cytosol. rxn03706 (EC 1.13.11.2), encoded by sdj:NCTC13534_00262.